Propanoate metabolism in Acinetobacter baumannii strain 1455315.5
Subsystem of iCN718 strain model 1455315.5, a genome-scale metabolic model of Acinetobacter baumannii strain 1455315.5. It holds 9 reactions and 22 genes.

- 3-Hydroxypropionyl-CoA <=> H2O + Propenoyl-CoA in the cytosol. 3-Hydroxypropionyl-CoA hydro-lyase (EC 4.2.1.116, 4.2.1.17), encoded by ABAYE0915 or ABAYE2065 or ABAYE2290 or ABAYE2304 or ABAYE2311 or ABAYE2369 or ABAYE2370 or ABAYE2628 or ABAYE2852 or ABAYE3186 or ABAYE3763 or ABAYE3764 or ABAYE3470.
- FAD + Propanoyl-CoA <=> FADH2 + Propenoyl-CoA in the cytosol. PPDH, encoded by ABAYE1296 or ABAYE3768.
- 2-Oxobutanoate + CoA <=> Formate + 2 Propanoyl-CoA in the cytosol. FACT, no gene assigned.
- Phosphate + Propanoyl-CoA <=> CoA + Propanoyl phosphate in the cytosol. Phosphate acetyltransferase (EC 2.3.1.222, 2.3.1.8), encoded by ABAYE1138 or ABAYE3283.
- ADP C10H12N5O10P2 + Propanoyl phosphate <=> ATP C10H12N5O13P3 + Propionate (n-C3:0) in the cytosol. Propionate kinase (EC 2.7.2.15), encoded by ABAYE3282.
- ATP C10H12N5O13P3 + Propionate (n-C3:0) <=> Propionyladenylate + Diphosphate in the cytosol. APAT_1, encoded by ABAYE0179 or ABAYE1413 or ABAYE3766.
- CoA + Propionyladenylate <=> AMP C10H12N5O7P + H+ + Propanoyl-CoA in the cytosol. PACPT_1, encoded by ABAYE0179 or ABAYE1413 or ABAYE3766.
- H2O + Oxaloacetate + Propanoyl-CoA => 2-Methylcitrate + CoA + H+ in the cytosol. 2-methylcitrate synthase (EC 2.3.3.5), encoded by ABAYE3792.
- CoA + (S)-Methylmalonate semialdehyde + NAD+ => CO2 + NADH + Propanoyl-CoA in the cytosol. (S)-Methylmalonate semialdehyde:NAD+ oxidoreductase (CoA-propanoylating) (EC 1.2.1.27), encoded by ABAYE1296 or ABAYE3768.

Genes: ABAYE0915, ABAYE2065, ABAYE2290, ABAYE2304, ABAYE2311, ABAYE2369, ABAYE2370, ABAYE2628, ABAYE2852, ABAYE3186, ABAYE3763, ABAYE3764, ABAYE3470, ABAYE3282, ABAYE1138, ABAYE3283, ABAYE3792, ABAYE1296, ABAYE3768, ABAYE0179, ABAYE1413, ABAYE3766